output_orthofinder_from_IAI1 (PaulineGHG/aucomana): sucrose degradation III (sucrose invertase)
Organism: an organism or community that the file does not name
3 reactions and 5 genes.

1. manno(fructo)kinase (FRUCTOKINASE-RXN)
   β-D-fructofuranose + ATP → H+ + β-D-fructofuranose 6-phosphate + ADP  (cytosol)
   Genes: (LF82_1256) or (LF82_517 and LF82_523)

2. glucosephosphate isomerase (PGLUCISOM-RXN)
   D-glucopyranose 6-phosphate ⇌ β-D-fructofuranose 6-phosphate  (cytosol)
   Genes: LF82_1629

3. glucokinase (GLUCOKIN-RXN)
   D-glucopyranose + ATP → D-glucopyranose 6-phosphate + ADP + H+  (cytosol)
   Genes: LF82_0842